Pathway: Biosynthesis of amino acids - Pseudomonas parafulva
KEGG pathway ppv01230
Organism: Pseudomonas parafulva (Prokaryotes > Bacteria > other Gammaproteobacteria > Pseudomonas)
Genes are placed on KEGG's reference pathway by orthology. The organism may not use every step.
Class: Pathway map

Valine/isoleucine biosynthesis, pyruvate => valine / 2-oxobutanoate => isoleucine (module M00019, complete in this genome)
Step 1: Pyruvate => (S)-2-Acetolactate. (S)-2-Acetolactate + CO2 <=> 2 Pyruvate (R00226, EC 2.2.1.6). Catalysed by acetolactate synthase I/II/III large subunit: NJ69_00465, NJ69_02665; acetolactate synthase I/III small subunit: ilvH (NJ69_00470).
Step 2: (S)-2-Acetolactate <=> 3-Hydroxy-3-methyl-2-oxobutanoic acid (R05071, EC 1.1.1.86). Catalysed by ketol-acid reductoisomerase: NJ69_00475.
Step 3: 3-Hydroxy-3-methyl-2-oxobutanoic acid => (R)-2,3-Dihydroxy-3-methylbutanoate. (R)-2,3-Dihydroxy-3-methylbutanoate + NADP+ <=> 3-Hydroxy-3-methyl-2-oxobutanoic acid + NADPH + H+ (R04440, EC 1.1.1.86). Catalysed by ketol-acid reductoisomerase: NJ69_00475.
Alternative to steps 2-3: (S)-2-Acetolactate => (R)-2,3-Dihydroxy-3-methylbutanoate. (R)-2,3-Dihydroxy-3-methylbutanoate + NADP+ <=> (S)-2-Acetolactate + NADPH + H+ (R04439, EC 1.1.1.86). Catalysed by ketol-acid reductoisomerase: NJ69_00475.
Step 4: (R)-2,3-Dihydroxy-3-methylbutanoate => 3-Methyl-2-oxobutanoic acid. (R)-2,3-Dihydroxy-3-methylbutanoate <=> 3-Methyl-2-oxobutanoic acid + H2O (R04441, EC 4.2.1.9). Catalysed by dihydroxy-acid dehydratase: NJ69_19925.
Step 5: 3-Methyl-2-oxobutanoic acid <=> L-Valine. L-Valine + 2-Oxoglutarate <=> 3-Methyl-2-oxobutanoic acid + L-Glutamate (R01214, EC 2.6.1.42). Catalysed by branched-chain amino acid aminotransferase: NJ69_06320.
Step 6: New starting compound: 2-Oxobutanoate => (S)-2-Aceto-2-hydroxybutanoate. Pyruvate + 2-Oxobutanoate <=> (S)-2-Aceto-2-hydroxybutanoate + CO2 (R08648, EC 2.2.1.6). Catalysed by acetolactate synthase I/II/III large subunit: NJ69_00465, NJ69_02665; acetolactate synthase I/III small subunit: ilvH.
Step 7: (S)-2-Aceto-2-hydroxybutanoate <=> (R)-3-Hydroxy-3-methyl-2-oxopentanoate (R05069, EC 1.1.1.86). Catalysed by ketol-acid reductoisomerase: NJ69_00475.
Step 8: (R)-3-Hydroxy-3-methyl-2-oxopentanoate => (R)-2,3-Dihydroxy-3-methylpentanoate. (R)-2,3-Dihydroxy-3-methylpentanoate + NADP+ <=> (R)-3-Hydroxy-3-methyl-2-oxopentanoate + NADPH + H+ (R05068, EC 1.1.1.86). Catalysed by ketol-acid reductoisomerase: NJ69_00475.
Step 9: (R)-2,3-Dihydroxy-3-methylpentanoate => (S)-3-Methyl-2-oxopentanoic acid. (R)-2,3-Dihydroxy-3-methylpentanoate <=> (S)-3-Methyl-2-oxopentanoic acid + H2O (R05070, EC 4.2.1.9). Catalysed by dihydroxy-acid dehydratase: NJ69_19925.
Step 10: (S)-3-Methyl-2-oxopentanoic acid <=> L-Isoleucine. L-Isoleucine + 2-Oxoglutarate <=> (S)-3-Methyl-2-oxopentanoic acid + L-Glutamate (R02199, EC 2.6.1.42). Catalysed by branched-chain amino acid aminotransferase: NJ69_06320.

Lysine biosynthesis, succinyl-DAP pathway, aspartate => lysine (module M00016, complete in this genome)
Step 1: L-Aspartate => 4-Phospho-L-aspartate. ATP + L-Aspartate <=> ADP + 4-Phospho-L-aspartate (R00480, EC 2.7.2.4). Catalysed by aspartate kinase: NJ69_11220.
Step 2: 4-Phospho-L-aspartate => L-Aspartate 4-semialdehyde. L-Aspartate 4-semialdehyde + Orthophosphate + NADP+ <=> 4-Phospho-L-aspartate + NADPH + H+ (R02291, EC 1.2.1.11). Catalysed by aspartate-semialdehyde dehydrogenase: NJ69_03900.
Step 3: L-Aspartate 4-semialdehyde => (2S,4S)-4-Hydroxy-2,3,4,5-tetrahydrodipicolinate. L-Aspartate 4-semialdehyde + Pyruvate <=> (2S,4S)-4-Hydroxy-2,3,4,5-tetrahydrodipicolinate + H2O (R10147, EC 4.3.3.7). Catalysed by 4-hydroxy-tetrahydrodipicolinate synthase: NJ69_02935, NJ69_12310.
Step 4: (2S,4S)-4-Hydroxy-2,3,4,5-tetrahydrodipicolinate => 2,3,4,5-Tetrahydrodipicolinate. 2,3,4,5-Tetrahydrodipicolinate + NAD+ + H2O <=> (2S,4S)-4-Hydroxy-2,3,4,5-tetrahydrodipicolinate + NADH + H+ (R04198, EC 1.17.1.8). Catalysed by 4-hydroxy-tetrahydrodipicolinate reductase: NJ69_00240. Alternatively: 2,3,4,5-Tetrahydrodipicolinate + NADP+ + H2O <=> (2S,4S)-4-Hydroxy-2,3,4,5-tetrahydrodipicolinate + NADPH + H+ (R04199, EC 1.17.1.8). Catalysed by 4-hydroxy-tetrahydrodipicolinate reductase: NJ69_00240.
Step 5: 2,3,4,5-Tetrahydrodipicolinate => N-Succinyl-2-L-amino-6-oxoheptanedioate. Succinyl-CoA + 2,3,4,5-Tetrahydrodipicolinate + H2O <=> CoA + N-Succinyl-2-L-amino-6-oxoheptanedioate (R04365, EC 2.3.1.117). Catalysed by 2,3,4,5-tetrahydropyridine-2,6-dicarboxylate N-succinyltransferase: NJ69_12900.
Step 6: N-Succinyl-2-L-amino-6-oxoheptanedioate => N-Succinyl-LL-2,6-diaminoheptanedioate. N-Succinyl-LL-2,6-diaminoheptanedioate + 2-Oxoglutarate <=> N-Succinyl-2-L-amino-6-oxoheptanedioate + L-Glutamate (R04475, EC 2.6.1.17). Catalysed by acetylornithine/N-succinyldiaminopimelate aminotransferase: NJ69_21050; N-succinyldiaminopimelate aminotransferase: NJ69_12885.
Step 7: N-Succinyl-LL-2,6-diaminoheptanedioate => LL-2,6-Diaminoheptanedioate. N-Succinyl-LL-2,6-diaminoheptanedioate + H2O <=> Succinate + LL-2,6-Diaminoheptanedioate (R02734, EC 3.5.1.18). Catalysed by succinyl-diaminopimelate desuccinylase: NJ69_12925.
Step 8: LL-2,6-Diaminoheptanedioate <=> meso-2,6-Diaminoheptanedioate (R02735, EC 5.1.1.7). Catalysed by diaminopimelate epimerase: NJ69_17650.
Step 9: meso-2,6-Diaminoheptanedioate => L-Lysine. meso-2,6-Diaminoheptanedioate <=> L-Lysine + CO2 (R00451, EC 4.1.1.20). Catalysed by diaminopimelate decarboxylase: NJ69_17645.

Shikimate pathway, phosphoenolpyruvate + erythrose-4P => chorismate (module M00022, complete in this genome)
Step 1: Phosphoenolpyruvate + D-Erythrose 4-phosphate => 2-Dehydro-3-deoxy-D-arabino-heptonate 7-phosphate. Phosphoenolpyruvate + D-Erythrose 4-phosphate + H2O <=> 2-Dehydro-3-deoxy-D-arabino-heptonate 7-phosphate + Orthophosphate (R01826, EC 2.5.1.54). Catalysed by 3-deoxy-7-phosphoheptulonate synthase: NJ69_03545, NJ69_04845, NJ69_08245.
Step 2: 2-Dehydro-3-deoxy-D-arabino-heptonate 7-phosphate => 3-Dehydroquinate. 2-Dehydro-3-deoxy-D-arabino-heptonate 7-phosphate <=> 3-Dehydroquinate + Orthophosphate (R03083, EC 4.2.3.4). Catalysed by 3-dehydroquinate synthase: NJ69_08015, NJ69_20175.
Step 3: 3-Dehydroquinate => 3-Dehydroshikimate. 3-Dehydroquinate <=> 3-Dehydroshikimate + H2O (R03084, EC 4.2.1.10). Catalysed by 3-dehydroquinate dehydratase II: NJ69_21860.
Step 4: 3-Dehydroshikimate => Shikimate. Shikimate + NADP+ <=> 3-Dehydroshikimate + NADPH + H+ (R02413, EC 1.1.1.25). Catalysed by shikimate dehydrogenase: aroE (NJ69_18750).
Step 5: Shikimate => Shikimate 3-phosphate. ATP + Shikimate <=> ADP + Shikimate 3-phosphate (R02412, EC 2.7.1.71). Catalysed by shikimate kinase: NJ69_20170.
Step 6: Shikimate 3-phosphate => 5-O-(1-Carboxyvinyl)-3-phosphoshikimate. Phosphoenolpyruvate + Shikimate 3-phosphate <=> Orthophosphate + 5-O-(1-Carboxyvinyl)-3-phosphoshikimate (R03460, EC 2.5.1.19). Catalysed by cyclohexadieny/prephenate dehydrogenase / 3-phosphoshikimate 1-carboxyvinyltransferase: NJ69_11765.
Step 7: 5-O-(1-Carboxyvinyl)-3-phosphoshikimate => Chorismate. 5-O-(1-Carboxyvinyl)-3-phosphoshikimate <=> Chorismate + Orthophosphate (R01714, EC 4.2.3.5). Catalysed by chorismate synthase: NJ69_11565.

Histidine biosynthesis, PRPP => histidine (module M00026, complete in this genome)
Step 1: 5-Phospho-alpha-D-ribose 1-diphosphate => 1-(5-Phospho-D-ribosyl)-ATP. 1-(5-Phospho-D-ribosyl)-ATP + Diphosphate <=> ATP + 5-Phospho-alpha-D-ribose 1-diphosphate (R01071, EC 2.4.2.17). Catalysed by ATP phosphoribosyltransferase: hisG (NJ69_01435); ATP phosphoribosyltransferase regulatory subunit: hisZ (NJ69_21425).
Step 2: 1-(5-Phospho-D-ribosyl)-ATP => Phosphoribosyl-AMP. 1-(5-Phospho-D-ribosyl)-ATP + H2O <=> Phosphoribosyl-AMP + Diphosphate (R04035, EC 3.6.1.31). Catalysed by phosphoribosyl-ATP pyrophosphohydrolase: NJ69_20780.
Step 3: Phosphoribosyl-AMP => 5-(5-Phospho-D-ribosylaminoformimino)-1-(5-phosphoribosyl)-imidazole-4-carboxamide. Phosphoribosyl-AMP + H2O <=> 5-(5-Phospho-D-ribosylaminoformimino)-1-(5-phosphoribosyl)-imidazole-4-carboxamide (R04037, EC 3.5.4.19). Catalysed by phosphoribosyl-AMP cyclohydrolase: hisI (NJ69_20785).
Step 4: 5-(5-Phospho-D-ribosylaminoformimino)-1-(5-phosphoribosyl)-imidazole-4-carboxamide <=> N-(5'-Phospho-D-1'-ribulosylformimino)-5-amino-1-(5''-phospho-D-ribosyl)-4-imidazolecarboxamide (R04640, EC 5.3.1.16). Catalysed by phosphoribosylformimino-5-aminoimidazole carboxamide ribotide isomerase: NJ69_17115.
Step 5: N-(5'-Phospho-D-1'-ribulosylformimino)-5-amino-1-(5''-phospho-D-ribosyl)-4-imidazolecarboxamide => D-erythro-1-(Imidazol-4-yl)glycerol 3-phosphate. N-(5'-Phospho-D-1'-ribulosylformimino)-5-amino-1-(5''-phospho-D-ribosyl)-4-imidazolecarboxamide + L-Glutamine <=> D-erythro-1-(Imidazol-4-yl)glycerol 3-phosphate + 1-(5'-Phosphoribosyl)-5-amino-4-imidazolecarboxamide + L-Glutamate (R04558, EC 4.3.2.10). Catalysed by imidazole glycerol-phosphate synthase subunit HisF: NJ69_17110; imidazole glycerol-phosphate synthase subunit HisH: hisH (NJ69_17125).
Step 6: D-erythro-1-(Imidazol-4-yl)glycerol 3-phosphate => 3-(Imidazol-4-yl)-2-oxopropyl phosphate. D-erythro-1-(Imidazol-4-yl)glycerol 3-phosphate <=> 3-(Imidazol-4-yl)-2-oxopropyl phosphate + H2O (R03457, EC 4.2.1.19). Catalysed by imidazoleglycerol-phosphate dehydratase: NJ69_17130.
Step 7: 3-(Imidazol-4-yl)-2-oxopropyl phosphate => L-Histidinol phosphate. L-Histidinol phosphate + 2-Oxoglutarate <=> 3-(Imidazol-4-yl)-2-oxopropyl phosphate + L-Glutamate (R03243, EC 2.6.1.9). Catalysed by histidinol-phosphate aminotransferase: NJ69_01445, NJ69_04535.
Step 8: L-Histidinol phosphate => L-Histidinol. Reaction R03013. No gene is listed for this step.
Step 9: L-Histidinol => L-Histidinal. L-Histidinol + NAD+ <=> L-Histidinal + NADH + H+ (R03012, EC 1.1.1.23). Catalysed by histidinol dehydrogenase: NJ69_01440.
Step 10: L-Histidinal => L-Histidine. L-Histidinal + H2O + NAD+ <=> L-Histidine + NADH + H+ (R01163, EC 1.1.1.23). Catalysed by histidinol dehydrogenase: NJ69_01440.

Tryptophan biosynthesis, chorismate => tryptophan (module M00023, complete in this genome)
Step 1: Chorismate => Anthranilate. Chorismate + Ammonia <=> Anthranilate + Pyruvate + H2O (R00985, EC 4.1.3.27). Catalysed by anthranilate synthase component I: NJ69_16520; anthranilate synthase component II: NJ69_16510. Alternatively: Chorismate + L-Glutamine <=> Anthranilate + Pyruvate + L-Glutamate (R00986, EC 4.1.3.27). Catalysed by anthranilate synthase component I: NJ69_16520; anthranilate synthase component II: NJ69_16510.
Step 2: Anthranilate => N-(5-Phospho-D-ribosyl)anthranilate. N-(5-Phospho-D-ribosyl)anthranilate + Diphosphate <=> Anthranilate + 5-Phospho-alpha-D-ribose 1-diphosphate (R01073, EC 2.4.2.18). Catalysed by anthranilate phosphoribosyltransferase: trpD (NJ69_16505).
Step 3: N-(5-Phospho-D-ribosyl)anthranilate <=> 1-(2-Carboxyphenylamino)-1-deoxy-D-ribulose 5-phosphate (R03509, EC 5.3.1.24). Catalysed by phosphoribosylanthranilate isomerase: NJ69_03920.
Step 4: 1-(2-Carboxyphenylamino)-1-deoxy-D-ribulose 5-phosphate => Indoleglycerol phosphate. 1-(2-Carboxyphenylamino)-1-deoxy-D-ribulose 5-phosphate <=> Indoleglycerol phosphate + CO2 + H2O (R03508, EC 4.1.1.48). Catalysed by indole-3-glycerol phosphate synthase: trpC (NJ69_16500).
Step 5: Indoleglycerol phosphate => L-Tryptophan. L-Serine + Indoleglycerol phosphate <=> L-Tryptophan + D-Glyceraldehyde 3-phosphate + H2O (R02722, EC 4.2.1.20). Catalysed by tryptophan synthase alpha chain: trpA (NJ69_18725); tryptophan synthase beta chain: NJ69_18720.

Ornithine biosynthesis, glutamate => ornithine (module M00028, complete in this genome)
Step 1: L-Glutamate => N-Acetyl-L-glutamate. Acetyl-CoA + L-Glutamate <=> CoA + N-Acetyl-L-glutamate (R00259, EC 2.3.1.1). Catalysed by glutamate N-acetyltransferase / amino-acid N-acetyltransferase: argJ (NJ69_13545); amino-acid N-acetyltransferase: NJ69_17835.
Step 2: N-Acetyl-L-glutamate => N-Acetyl-L-glutamate 5-phosphate. ATP + N-Acetyl-L-glutamate <=> ADP + N-Acetyl-L-glutamate 5-phosphate (R02649, EC 2.7.2.8). Catalysed by acetylglutamate kinase: NJ69_18410.
Step 3: N-Acetyl-L-glutamate 5-phosphate => N-Acetyl-L-glutamate 5-semialdehyde. N-Acetyl-L-glutamate 5-semialdehyde + Orthophosphate + NADP+ <=> N-Acetyl-L-glutamate 5-phosphate + NADPH + H+ (R03443, EC 1.2.1.38). Catalysed by N-acetyl-gamma-glutamyl-phosphate reductase: NJ69_06135, NJ69_16450.
Step 4: N-Acetyl-L-glutamate 5-semialdehyde => N-Acetylornithine. N-Acetylornithine + 2-Oxoglutarate <=> N-Acetyl-L-glutamate 5-semialdehyde + L-Glutamate (R02283, EC 2.6.1.11). Catalysed by acetylornithine/N-succinyldiaminopimelate aminotransferase: NJ69_21050.
Step 5: N-Acetylornithine => L-Ornithine. N-Acetylornithine + H2O <=> Acetate + L-Ornithine (R00669, EC 3.5.1.16). Catalysed by acetylornithine deacetylase: NJ69_17840. Alternatively: N-Acetylornithine + L-Glutamate <=> L-Ornithine + N-Acetyl-L-glutamate (R02282, EC 2.3.1.35). Catalysed by glutamate N-acetyltransferase / amino-acid N-acetyltransferase: argJ.

Glycolysis, core module involving three-carbon compounds (module M00002, complete in this genome)
Step 1: Glycerone phosphate <=> D-Glyceraldehyde 3-phosphate. D-Glyceraldehyde 3-phosphate <=> Glycerone phosphate (R01015, EC 5.3.1.1). Catalysed by triosephosphate isomerase (TIM): NJ69_00290.
Step 2: D-Glyceraldehyde 3-phosphate <=> 3-Phospho-D-glyceroyl phosphate. D-Glyceraldehyde 3-phosphate + Orthophosphate + NAD+ <=> 3-Phospho-D-glyceroyl phosphate + NADH + H+ (R01061, EC 1.2.1.12). Catalysed by glyceraldehyde 3-phosphate dehydrogenase (phosphorylating): gapA (NJ69_01610), NJ69_10455.
Step 3: 3-Phospho-D-glyceroyl phosphate <=> 3-Phospho-D-glycerate. ATP + 3-Phospho-D-glycerate <=> ADP + 3-Phospho-D-glyceroyl phosphate (R01512, EC 2.7.2.3). Catalysed by phosphoglycerate kinase: NJ69_21015.
Step 4: 3-Phospho-D-glycerate <=> 2-Phospho-D-glycerate. 2-Phospho-D-glycerate <=> 3-Phospho-D-glycerate (R01518, EC 5.4.2.12). Catalysed by 2,3-bisphosphoglycerate-independent phosphoglycerate mutase: NJ69_20290.
Step 5: 2-Phospho-D-glycerate <=> Phosphoenolpyruvate. 2-Phospho-D-glycerate <=> Phosphoenolpyruvate + H2O (R00658, EC 4.2.1.11). Catalysed by enolase 1/2/3: eno (NJ69_12770).
Step 6: Phosphoenolpyruvate => Pyruvate. ATP + Pyruvate <=> ADP + Phosphoenolpyruvate (R00200, EC 2.7.1.40). Catalysed by pyruvate kinase: NJ69_04275, NJ69_13205.

Threonine biosynthesis, aspartate => homoserine => threonine (module M00018, complete in this genome)
Step 1: L-Aspartate => 4-Phospho-L-aspartate. Reaction R00480 (NJ69_11220), as in step 1 of module M00016.
Step 2: 4-Phospho-L-aspartate => L-Aspartate 4-semialdehyde. Reaction R02291 (NJ69_03900), as in step 2 of module M00016.
Step 3: L-Aspartate 4-semialdehyde => L-Homoserine. L-Homoserine + NAD+ <=> L-Aspartate 4-semialdehyde + NADH + H+ (R01773, EC 1.1.1.3). Catalysed by homoserine dehydrogenase: NJ69_01840. Alternatively: L-Homoserine + NADP+ <=> L-Aspartate 4-semialdehyde + NADPH + H+ (R01775, EC 1.1.1.3). Catalysed by homoserine dehydrogenase: NJ69_01840.
Step 4: L-Homoserine => O-Phospho-L-homoserine. ATP + L-Homoserine <=> ADP + O-Phospho-L-homoserine (R01771, EC 2.7.1.39). Catalysed by homoserine kinase type II: NJ69_18575.
Step 5: O-Phospho-L-homoserine => L-Threonine. O-Phospho-L-homoserine + H2O <=> L-Threonine + Orthophosphate (R01466, EC 4.2.3.1). Catalysed by threonine synthase: NJ69_01845.

Pentose phosphate pathway, non-oxidative phase, fructose-6P => ribose-5P (module M00007, complete in this genome)
Step 1: D-Fructose 6-phosphate + D-Glyceraldehyde 3-phosphate <=> D-Erythrose 4-phosphate + D-Xylulose 5-phosphate (R01067, EC 2.2.1.1). Catalysed by transketolase: NJ69_21005.
Step 2: D-Erythrose 4-phosphate + D-Fructose 6-phosphate <=> Sedoheptulose 7-phosphate + D-Glyceraldehyde 3-phosphate. Sedoheptulose 7-phosphate + D-Glyceraldehyde 3-phosphate <=> D-Erythrose 4-phosphate + D-Fructose 6-phosphate (R08575, EC 2.2.1.2). Catalysed by transaldolase: NJ69_10370.
Step 3: Sedoheptulose 7-phosphate + D-Glyceraldehyde 3-phosphate <=> D-Ribose 5-phosphate + D-Xylulose 5-phosphate (R01641, EC 2.2.1.1). Catalysed by transketolase: NJ69_21005.
Step 4: D-Xylulose 5-phosphate <=> D-Ribulose 5-phosphate. D-Ribulose 5-phosphate <=> D-Xylulose 5-phosphate (R01529, EC 5.1.3.1). Catalysed by ribulose-phosphate 3-epimerase: NJ69_16530.
Step 5: D-Ribulose 5-phosphate <=> D-Ribose 5-phosphate. D-Ribose 5-phosphate <=> D-Ribulose 5-phosphate (R01056, EC 5.3.1.6). Catalysed by ribose 5-phosphate isomerase A: NJ69_18085.

Serine biosynthesis, glycerate-3P => serine (module M00020, complete in this genome)
Step 1: 3-Phospho-D-glycerate <=> 3-Phosphonooxypyruvate. 3-Phospho-D-glycerate + NAD+ <=> 3-Phosphonooxypyruvate + NADH + H+ (R01513, EC 1.1.1.95). Catalysed by D-3-phosphoglycerate dehydrogenase / 2-oxoglutarate reductase: NJ69_08650, NJ69_18110.
Step 2: 3-Phosphonooxypyruvate <=> O-Phospho-L-serine. O-Phospho-L-serine + 2-Oxoglutarate <=> 3-Phosphonooxypyruvate + L-Glutamate (R04173, EC 2.6.1.52). Catalysed by phosphoserine aminotransferase: NJ69_11775.
Step 3: O-Phospho-L-serine => L-Serine. O-Phospho-L-serine + H2O <=> L-Serine + Orthophosphate (R00582, EC 3.1.3.3). Catalysed by phosphoserine phosphatase: NJ69_21330.

Phenylalanine biosynthesis, chorismate => phenylpyruvate => phenylalanine (module M00024, complete in this genome)
Step 1: Chorismate <=> Prephenate (R01715, EC 5.4.99.5). Catalysed by chorismate mutase: NJ69_20560; chorismate mutase / prephenate dehydratase: NJ69_11770.
Step 2: Prephenate => Phenylpyruvate. Prephenate <=> Phenylpyruvate + H2O + CO2 (R01373, EC 4.2.1.51). Catalysed by chorismate mutase / prephenate dehydratase: NJ69_11770.
Step 3: Phenylpyruvate => L-Phenylalanine. L-Phenylalanine + 2-Oxoglutarate <=> Phenylpyruvate + L-Glutamate (R00694, EC 2.6.1.57, 2.6.1.9). Catalysed by histidinol-phosphate aminotransferase: NJ69_01445, NJ69_04535; aromatic-amino-acid transaminase: NJ69_03810, NJ69_07350.

Tyrosine biosynthesis, chorismate => arogenate => tyrosine (module M00040, complete in this genome)
Step 1: Chorismate => Prephenate. Reaction R01715 (NJ69_20560, NJ69_11770), as in step 1 of module M00024.
Step 2: Prephenate => L-Arogenate. Oxaloacetate + L-Arogenate <=> L-Aspartate + Prephenate (R01731, EC 2.6.1.57). Catalysed by aromatic-amino-acid transaminase: NJ69_03810, NJ69_07350.
Step 3: L-Arogenate => L-Tyrosine. L-Arogenate + NAD+ <=> L-Tyrosine + CO2 + NADH + H+ (R00732, EC 1.3.1.43). Catalysed by cyclohexadieny/prephenate dehydrogenase / 3-phosphoshikimate 1-carboxyvinyltransferase: NJ69_11765.

Citrate cycle, first carbon oxidation, oxaloacetate => 2-oxoglutarate (module M00010, complete in this genome)
Step 1: Oxaloacetate + Acetyl-CoA => Citrate. Citrate + CoA <=> Acetyl-CoA + H2O + Oxaloacetate (R00351, EC 2.3.3.1, 2.3.3.5). Catalysed by citrate synthase: gltA (NJ69_10155); 2-methylcitrate synthase: NJ69_04900.
Step 2: Citrate => Isocitrate. Citrate <=> cis-Aconitate + H2O (R01325, EC 4.2.1.3). Catalysed by aconitate hydratase: NJ69_04515; aconitate hydratase 2 / 2-methylisocitrate dehydratase: NJ69_04915. Then: Isocitrate <=> cis-Aconitate + H2O (R01900, EC 4.2.1.3). Catalysed by aconitate hydratase: NJ69_04515; aconitate hydratase 2 / 2-methylisocitrate dehydratase: NJ69_04915. Alternatively: Citrate <=> Isocitrate (R01324, EC 4.2.1.3). Catalysed by aconitate hydratase: NJ69_04515; aconitate hydratase 2 / 2-methylisocitrate dehydratase: NJ69_04915.
Step 3: Isocitrate => 2-Oxoglutarate. Isocitrate + NADP+ <=> Oxalosuccinate + NADPH + H+ (R01899, EC 1.1.1.42). Catalysed by isocitrate dehydrogenase: NJ69_09515. Then: Oxalosuccinate <=> 2-Oxoglutarate + CO2 (R00268, EC 1.1.1.42). Catalysed by isocitrate dehydrogenase: NJ69_09515. Alternatively: Isocitrate + NADP+ <=> 2-Oxoglutarate + CO2 + NADPH + H+ (R00267, EC 1.1.1.42). Catalysed by isocitrate dehydrogenase: NJ69_09515.

Proline biosynthesis, glutamate => proline (module M00015, complete in this genome)
Step 1: L-Glutamate => L-Glutamyl 5-phosphate. ATP + L-Glutamate <=> ADP + L-Glutamyl 5-phosphate (R00239, EC 2.7.2.11). Catalysed by glutamate 5-kinase: NJ69_14765.
Step 2: L-Glutamyl 5-phosphate => L-Glutamate 5-semialdehyde. L-Glutamate 5-semialdehyde + Orthophosphate + NADP+ <=> L-Glutamyl 5-phosphate + NADPH + H+ (R03313, EC 1.2.1.41). Catalysed by glutamate-5-semialdehyde dehydrogenase: NJ69_15665.
Step 3: L-Glutamate 5-semialdehyde => (S)-1-Pyrroline-5-carboxylate. L-Glutamate 5-semialdehyde <=> (S)-1-Pyrroline-5-carboxylate + H2O (R03314). Non-enzymatic.
Step 4: (S)-1-Pyrroline-5-carboxylate => L-Proline. L-Proline + NADP+ <=> (S)-1-Pyrroline-5-carboxylate + NADPH + H+ (R01251, EC 1.5.1.2). Catalysed by pyrroline-5-carboxylate reductase: NJ69_20095.

Arginine biosynthesis, ornithine => arginine (module M00844, complete in this genome)
Step 1: Carbamoyl phosphate + L-Ornithine => L-Citrulline. Carbamoyl phosphate + L-Ornithine <=> Orthophosphate + L-Citrulline (R01398, EC 2.1.3.3). Catalysed by ornithine carbamoyltransferase: NJ69_01550, NJ69_02320.
Step 2: L-Citrulline + L-Aspartate => N-(L-Arginino)succinate. ATP + L-Citrulline + L-Aspartate <=> AMP + Diphosphate + N-(L-Arginino)succinate (R01954, EC 6.3.4.5). Catalysed by argininosuccinate synthase: NJ69_02365.
Step 3: N-(L-Arginino)succinate => L-Arginine + Fumarate. N-(L-Arginino)succinate <=> Fumarate + L-Arginine (R01086, EC 4.3.2.1). Catalysed by argininosuccinate lyase: NJ69_17600.

Cysteine biosynthesis, serine => cysteine (module M00021, complete in this genome)
Step 1: L-Serine => O-Acetyl-L-serine. L-Serine + Acetyl-CoA <=> O-Acetyl-L-serine + CoA (R00586, EC 2.3.1.30). Catalysed by serine O-acetyltransferase: NJ69_01020, NJ69_17415.
Step 2: O-Acetyl-L-serine + Hydrogen sulfide => L-Cysteine. O-Acetyl-L-serine + Hydrogen sulfide <=> L-Cysteine + Acetate (R00897, EC 2.5.1.47). Catalysed by cysteine synthase: NJ69_03015.

Methionine biosynthesis, aspartate => homoserine => methionine (module M00017, partly present)
Step 1: L-Aspartate => 4-Phospho-L-aspartate. Reaction R00480 (NJ69_11220), as in step 1 of module M00016.
Step 2: 4-Phospho-L-aspartate => L-Aspartate 4-semialdehyde. Reaction R02291 (NJ69_03900), as in step 2 of module M00016.
Step 3: L-Aspartate 4-semialdehyde => L-Homoserine. Reaction R01773 (NJ69_01840), as in step 3 of module M00018. Alternatively: Reaction R01775 (NJ69_01840), as in step 3 of module M00018.
Step 4: L-Homoserine => O-Succinyl-L-homoserine. Succinyl-CoA + L-Homoserine <=> CoA + O-Succinyl-L-homoserine (R01777, EC 2.3.1.46). Catalysed by homoserine O-acetyltransferase/O-succinyltransferase: metX (NJ69_20085).
Step 5: O-Succinyl-L-homoserine => L-Cystathionine. Reaction R03260. No gene is listed for this step.
Step 6: From the product of step 3: L-Homoserine => O-Phospho-L-homoserine. Reaction R01771 (NJ69_18575), as in step 4 of module M00018.
Step 7: O-Phospho-L-homoserine => L-Cystathionine. Reaction R13363. No gene is listed for this step.
Step 8: L-Cystathionine => L-Homocysteine. Reaction R01286. No gene is listed for this step.
Step 9: L-Homocysteine => L-Methionine. 5-Methyltetrahydrofolate + L-Homocysteine <=> Tetrahydrofolate + L-Methionine (R00946, EC 2.1.1.13). Catalysed by 5-methyltetrahydrofolate--homocysteine methyltransferase: NJ69_08885. Alternatively: 5-Methyltetrahydropteroyltri-L-glutamate + L-Homocysteine <=> Tetrahydropteroyltri-L-glutamate + L-Methionine (R04405, EC 2.1.1.14). Catalysed by 5-methyltetrahydropteroyltriglutamate--homocysteine methyltransferase: NJ69_19220.

Tyrosine biosynthesis, chorismate => HPP => tyrosine (module M00025, partly present)
Step 1: Chorismate => Prephenate. Reaction R01715 (NJ69_20560, NJ69_11770), as in step 1 of module M00024.
Step 2: Prephenate => 3-(4-Hydroxyphenyl)pyruvate. Prephenate + NAD+ <=> 3-(4-Hydroxyphenyl)pyruvate + CO2 + NADH + H+ (R01728, EC 1.3.1.12). Catalysed by cyclohexadieny/prephenate dehydrogenase / 3-phosphoshikimate 1-carboxyvinyltransferase: NJ69_11765.
Step 3: 3-(4-Hydroxyphenyl)pyruvate => L-Tyrosine. L-Tyrosine + 2-Oxoglutarate <=> 3-(4-Hydroxyphenyl)pyruvate + L-Glutamate (R00734, EC 2.6.1.57, 2.6.1.9). Catalysed by histidinol-phosphate aminotransferase: NJ69_01445, NJ69_04535; aromatic-amino-acid transaminase: NJ69_03810, NJ69_07350.

Isoleucine biosynthesis, pyruvate => 2-oxobutanoate (module M00535, partly present)
Step 1: Pyruvate => (R)-2-Methylmalate. Reaction R07399. No gene is listed for this step.
Step 2: (R)-2-Methylmalate => 2-Methylmaleate. (R)-2-Methylmalate <=> 2-Methylmaleate + H2O (R03896, EC 4.2.1.35). Catalysed by 3-isopropylmalate/(R)-2-methylmalate dehydratase large subunit: NJ69_03880; 3-isopropylmalate/(R)-2-methylmalate dehydratase small subunit: NJ69_03885.
Step 3: 2-Methylmaleate => D-erythro-3-Methylmalate. 2-Methylmaleate + H2O <=> D-erythro-3-Methylmalate (R03898, EC 4.2.1.35). Catalysed by 3-isopropylmalate/(R)-2-methylmalate dehydratase large subunit: NJ69_03880; 3-isopropylmalate/(R)-2-methylmalate dehydratase small subunit: NJ69_03885.
Step 4: D-erythro-3-Methylmalate => 2-Oxobutanoate. 2-Oxobutanoate + CO2 + NADH + H+ <=> D-erythro-3-Methylmalate + NAD+ (R00994, EC 1.1.1.85). Catalysed by 3-isopropylmalate dehydrogenase: NJ69_03895.

Further reactions
N-Acetyl-L-citrulline => L-Citrulline. N-Acetyl-L-citrulline + H2O <=> Acetate + L-Citrulline (R09107, EC 3.5.1.16). Catalysed by acetylornithine deacetylase: NJ69_17840.
L-Threonine => 2-Oxobutanoate. L-Threonine <=> 2-Oxobutanoate + Ammonia (R00996, EC 4.3.1.19). Catalysed by threonine dehydratase: NJ69_03070, NJ69_07065, NJ69_18080; L-serine/L-threonine ammonia-lyase: NJ69_05930.
L-Methionine => S-Adenosyl-L-methionine. Orthophosphate + Diphosphate + S-Adenosyl-L-methionine <=> ATP + L-Methionine + H2O (R00177, EC 2.5.1.6). Catalysed by S-adenosylmethionine synthetase: NJ69_20995.
S-Adenosyl-L-homocysteine => S-Ribosyl-L-homocysteine. S-Adenosyl-L-homocysteine + H2O <=> S-Ribosyl-L-homocysteine + Adenine (R00194, EC 3.2.2.9). Catalysed by adenosylhomocysteine nucleosidase: NJ69_10355.
L-Cystathionine => L-Cysteine. L-Cystathionine + H2O <=> L-Cysteine + Ammonia + 2-Oxobutanoate (R01001, EC 4.4.1.1). Catalysed by cystathionine gamma-lyase: NJ69_02870.
D-Fructose 1,6-bisphosphate <=> D-Glyceraldehyde 3-phosphate. D-Fructose 1,6-bisphosphate <=> Glycerone phosphate + D-Glyceraldehyde 3-phosphate (R01068, EC 4.1.2.13). Catalysed by fructose-bisphosphate aldolase, class II: NJ69_21030.
L-Arogenate => L-Phenylalanine. L-Arogenate <=> L-Phenylalanine + H2O + CO2 (R00691, EC 4.2.1.51). Catalysed by chorismate mutase / prephenate dehydratase: NJ69_11770.
D-Ribose 5-phosphate => 5-Phospho-alpha-D-ribose 1-diphosphate. ATP + D-Ribose 5-phosphate <=> AMP + 5-Phospho-alpha-D-ribose 1-diphosphate (R01049, EC 2.7.6.1). Catalysed by ribose-phosphate pyrophosphokinase: NJ69_14570.
L-Aspartate 4-semialdehyde => L-2,4-Diaminobutanoate. L-Glutamate + L-Aspartate 4-semialdehyde <=> 2-Oxoglutarate + L-2,4-Diaminobutanoate (R06977, EC 2.6.1.76). Catalysed by diaminobutyrate-2-oxoglutarate transaminase: NJ69_04690, NJ69_08565.
Pyruvate => Oxaloacetate. ATP + Pyruvate + HCO3- <=> ADP + Orthophosphate + Oxaloacetate (R00344, EC 6.4.1.1). Catalysed by pyruvate carboxylase subunit A: NJ69_19350; pyruvate carboxylase subunit B: NJ69_19355.
3-Methyl-2-oxobutanoic acid => alpha-Isopropylmalate. alpha-Isopropylmalate + CoA <=> Acetyl-CoA + 3-Methyl-2-oxobutanoic acid + H2O (R01213, EC 2.3.3.13). Catalysed by 2-isopropylmalate synthase: NJ69_01690.
alpha-Isopropylmalate => (2R,3S)-3-Isopropylmalate. (2R,3S)-3-Isopropylmalate <=> alpha-Isopropylmalate (R10170, EC 4.2.1.33). Catalysed by 3-isopropylmalate/(R)-2-methylmalate dehydratase large subunit: NJ69_03880; 3-isopropylmalate/(R)-2-methylmalate dehydratase small subunit: NJ69_03885.
(2R,3S)-3-Isopropylmalate => 4-Methyl-2-oxopentanoate. (2R,3S)-3-Isopropylmalate + NAD+ <=> 4-Methyl-2-oxopentanoate + CO2 + NADH + H+ (R10052, EC 1.1.1.85). Catalysed by 3-isopropylmalate dehydrogenase: NJ69_03895.
L-Aspartate => L-Asparagine. ATP + L-Aspartate + L-Glutamine + H2O <=> AMP + Diphosphate + L-Asparagine + L-Glutamate (R00578, EC 6.3.5.4). Catalysed by asparagine synthase (glutamine-hydrolysing): NJ69_11700, NJ69_11865.
L-Glutamate => L-Glutamine. ATP + L-Glutamate + Ammonia <=> ADP + Orthophosphate + L-Glutamine (R00253, EC 6.3.1.2). Catalysed by glutamine synthetase: NJ69_03100, NJ69_06660, NJ69_11150, NJ69_17825, NJ69_17830, glnA (NJ69_20565).
L-Glutamine => L-Glutamate. 2 L-Glutamate + NADP+ <=> L-Glutamine + 2-Oxoglutarate + NADPH + H+ (R00114, EC 1.4.1.13). Catalysed by glutamate synthase (NADPH) large chain: gltB (NJ69_20185); glutamate synthase (NADPH) small chain: NJ69_20190.
L-Threonine <=> Glycine. L-Threonine <=> Glycine + Acetaldehyde (R00751, EC 4.1.2.48). Catalysed by threonine aldolase: NJ69_16980.
Glycine <=> L-Serine. 5,10-Methylenetetrahydrofolate + Glycine + H2O <=> Tetrahydrofolate + L-Serine (R00945, EC 2.1.2.1). Catalysed by glycine hydroxymethyltransferase: glyA (NJ69_14860), glyA (NJ69_16960).
L-Serine => Pyruvate. L-Serine <=> Pyruvate + Ammonia (R00220, EC 4.3.1.17, 4.3.1.19). Catalysed by L-serine dehydratase: NJ69_06645, NJ69_17090; threonine dehydratase: NJ69_03070, NJ69_07065, NJ69_18080; L-serine/L-threonine ammonia-lyase: NJ69_05930.
2-Oxoglutarate <=> L-Glutamate. L-Alanine + 2-Oxoglutarate <=> Pyruvate + L-Glutamate (R00258, EC 2.6.1.2). Catalysed by alanine-synthesizing transaminase: NJ69_03575.
(S)-1-Pyrroline-5-carboxylate => L-Proline. L-Proline + NAD+ <=> (S)-1-Pyrroline-5-carboxylate + NADH + H+ (R01248, EC 1.5.1.2). Catalysed by pyrroline-5-carboxylate reductase: NJ69_20095.
O-Phospho-L-serine => L-Cysteine. O-Phospho-L-serine + Hydrogen sulfide <=> L-Cysteine + Orthophosphate (R07274, EC 2.5.1.47). Catalysed by cysteine synthase: NJ69_03015.
L-Phenylalanine => L-Tyrosine. Tetrahydrobiopterin + L-Phenylalanine + Oxygen <=> Dihydrobiopterin + L-Tyrosine + H2O (R01795, EC 1.14.16.1). Catalysed by phenylalanine-4-hydroxylase: phhA (NJ69_11310).
O-Acetyl-L-serine => S-Sulfo-L-cysteine. O-Acetyl-L-serine + Thiosulfate <=> S-Sulfo-L-cysteine + Acetate (R03132, EC 2.5.1.144). Catalysed by S-sulfo-L-cysteine synthase (O-acetyl-L-serine-dependent): NJ69_02785.
L-Histidinol => L-Histidine. L-Histidinol + 2 NAD+ + H2O <=> L-Histidine + 2 NADH + 2 H+ (R01158, EC 1.1.1.23). Catalysed by histidinol dehydrogenase: NJ69_01440.
L-Leucine <=> 4-Methyl-2-oxopentanoate. L-Leucine + 2-Oxoglutarate <=> 4-Methyl-2-oxopentanoate + L-Glutamate (R01090, EC 2.6.1.42). Catalysed by branched-chain amino acid aminotransferase: NJ69_06320.

Modules complete in this genome
Valine/isoleucine biosynthesis, pyruvate => valine / 2-oxobutanoate => isoleucine (M00019)
Serine biosynthesis, glycerate-3P => serine (M00020)
Cysteine biosynthesis, serine => cysteine (M00021)
Shikimate pathway, phosphoenolpyruvate + erythrose-4P => chorismate (M00022)
Tryptophan biosynthesis, chorismate => tryptophan (M00023)
Phenylalanine biosynthesis, chorismate => phenylpyruvate => phenylalanine (M00024)
Histidine biosynthesis, PRPP => histidine (M00026)
Ornithine biosynthesis, glutamate => ornithine (M00028)
Tyrosine biosynthesis, chorismate => arogenate => tyrosine (M00040)
Citrate cycle, first carbon oxidation, oxaloacetate => 2-oxoglutarate (M00010)
Glycolysis, core module involving three-carbon compounds (M00002)
PRPP biosynthesis, ribose-5P => PRPP (M00005)
Pentose phosphate pathway, non-oxidative phase, fructose-6P => ribose-5P (M00007)
Proline biosynthesis, glutamate => proline (M00015)
Lysine biosynthesis, succinyl-DAP pathway, aspartate => lysine (M00016)
Threonine biosynthesis, aspartate => homoserine => threonine (M00018)
Isoleucine biosynthesis, threonine => 2-oxobutanoate => isoleucine (M00570)
Leucine biosynthesis, 2-oxoisovalerate => 2-oxoisocaproate (M00432)
Arginine biosynthesis, ornithine => arginine (M00844)
